One subsystem of AGORA2 Escherichia coli AA86, a genome-scale metabolic model of Escherichia coli AA86, version 2.01: 30 reactions and 40 genes.

reaction | equation | compartment | EC | gene rule | PMID
homoserine O-succinyltransferase | L-homoserine + Succinyl-CoA => Coenzyme A + O-Succinyl-L-homoserine | cytosol | 2.3.1.46 | 1004153.3.4343.peg | -
O-succinylhomoserine lyase reversible | L-cysteine + O-Succinyl-L-homoserine <=> L-cystathionine + proton + Succinate | cytosol | 4.2.99.9 | ECAA86_RS02435 or WP_000197203.1 | -
cystathionine b-lyase | L-cystathionine + Water => L-homocysteine + Ammonium + Pyruvate | cytosol | 4.4.1.8 | 1004153.3.3231_18.peg | -
Adenosylhomocysteinase | S-Adenosyl-L-homocysteine + Water <=> Adenosine + L-homocysteine | cytosol | 3.3.1.1 | ECAA86_RS03000 or WP_001007140.1 | -
Cystathionine Beta-Synthase | L-homocysteine + L-serine => L-cystathionine + Water | cytosol | 4.2.1.22 | 1004153.3.2592_5.peg or 1004153.3.2598_7.peg | -
Methionine Synthase | 5-Methyltetrahydrofolate + L-homocysteine => proton + L-methionine + 5,6,7,8-Tetrahydrofolate | cytosol | 2.1.1.13 | 1004153.3.4349.peg | -
Methionine Adenosyltransferase | ATP + Water + L-methionine => S-Adenosyl-L-methionine + hydrogenphosphate + Diphosphate | cytosol | 2.5.1.6 | ECAA86_RS07625 | -
Methyltransferase | 5 Methyltetrahydropteroyltri L glutamate + S-Adenosyl-L-homocysteine + proton <=> S-Adenosyl-L-methionine + Tetrahydropteroyltri L glutamate | cytosol | 2.1.1.- | ECAA86_RS03060 | -
S-adenosyl-L-methionine:(S)-coclaurine-N-methyltransferase | S-Adenosyl-L-methionine + (S)-Coclaurine <=> S-Adenosyl-L-homocysteine + proton + (S)-N-Methylcoclaurine | cytosol | - | ECAA86_RS14040 or WP_001286540.1 | -
S-adenosylhomocysteine nucleosidase reversible | S-Adenosyl-L-homocysteine + Water <=> Adenine + S-Ribosyl-L-homocysteine | cytosol | 3.2.2.9 | ECAA86_RS20285 and ECAA86_RS20285 | -
S-ribosylhomocysteine cleavage enzyme | S-Ribosyl-L-homocysteine => 4,5-dihydroxy-2,3-pentanedione + L-homocysteine | cytosol | 4.4.1.21 | ECAA86_RS08795 or WP_001130208.1 | -
5 methyltetrahydropteroyltriglutamate homocysteine S methyltransferase | 5 Methyltetrahydropteroyltri L glutamate + L-homocysteine => L-methionine + Tetrahydropteroyltri L glutamate | cytosol | 2.1.1.14 | 1004153.3.4147_18.peg | -
methionine g lyase | Water + L-methionine => 2-Oxobutanoate + Methanethiol + Ammonium | cytosol | 4.4.1.11 | ECAA86_RS12305 | -
O-succinylhomoserine lyase (elimination), reversible | Water + O-Succinyl-L-homoserine <=> 2-Oxobutanoate + proton + Ammonium + Succinate | cytosol | 4.2.99.9 | WP_000197203.1 or ECAA86_RS02435 | -
L-methionine methanethiol-lyase | L-methionine <=> 2-Aminobut-2-enoate + Methanethiol | cytosol | - | ECAA86_RS12305 | -
L-methionine-S-oxide reductase, reversible | L-Methionine Sulfoxide + Reduced thioredoxin <=> Water + L-methionine + Oxidized thioredoxin | cytosol | 1.8.4.13, 1.8.4.14 | ECAA86_RS00925 | -
cysteine synthase (Thiosulfate) | O-Acetyl-L-serine + Reduced thioredoxin + thiosulfate(2-) <=> Acetate + L-cysteine + proton + Sulfite + Oxidized thioredoxin | cytosol | 2.5.1.47 | ECAA86_RS10035 | -
Cysteine Desulfhydrase | L-cysteine + Water => Hydrogen sulfide + Ammonium + Pyruvate | cytosol | 4.4.1.1 | ECAA86_RS07200 | -
cysteine synthase | O-Acetyl-L-serine + Hydrogen sulfide => Acetate + L-cysteine + proton | cytosol | 2.5.1.47 | 1004153.3.2592_5.peg or 1004153.3.2598_7.peg | -
Cysteine Transaminase | 2-Oxoglutarate + L-cysteine <=> L-glutamate + 3-mercaptopyruvate | cytosol | 2.6.1.1, 2.6.1.3 | WP_000612050.1 | -
2-keto-4-methylthiobutyrate transamination | 2-keto-4-methylthiobutyrate + L-glutamate => 2-Oxoglutarate + L-methionine | cytosol | 2.6.1.5, 2.6.1.57 | ECAA86_RS18605 | -
3-Mercaptopyruvate:Cyanide Sulfurtransferase | 3-mercaptopyruvate + Sulfite => Pyruvate + thiosulfate(2-) | cytosol | 2.8.1.2 | WP_000951213.1 or ECAA86_RS17845 | -
3-sulfolactate bisulfite-lyase | 3-Sulfolactate <=> proton + Pyruvate + Sulfite | cytosol | - | WP_001237802.1 or ECAA86_RS13585 | -
3-Mercaptolactate:NAD+ Oxidoreductase | 3-Mercaptolactate + Nicotinamide adenine dinucleotide <=> proton + 3-mercaptopyruvate + Nicotinamide adenine dinucleotide - reduced | cytosol | 1.1.1.27 | ECAA86_RS04310 | -
3-Mercaptopyruvate Sulfurtransferase | hydrogen cyanide + 3-mercaptopyruvate => proton + Pyruvate + thiocyanate | cytosol | 2.8.1.2 | ECAA86_RS17845 or WP_000951213.1 | -
O-Acetyl-L-homoserine succinate-lyase (adding cysteine) | O-Acetyl-L-homoserine + L-cysteine => Acetate + L-cystathionine + proton | cytosol | 2.5.1.48 | 1004153.3.4275.peg | -
S-adenosyl-L-methionine:S-adenosyl-L-methionine 3-amino-3-carboxypropyltransferase | 3 S-Adenosyl-L-methionine <=> 3 5-Methylthioadenosine + 4 proton + Nicotianamine | cytosol | - | ECAA86_RS10035 | -
RE3009C | Phosphoadenosine phosphosulfate + Reduced thioredoxin => 2 proton + adenosine 3,5-bismonophosphate(4-) + Sulfite + Oxidized thioredoxin | cytosol | - | (ECAA86_RS08500 and unknown gene) or (WP_000213028.1 or WP_000526467.1 or WP_000534670.1) | -
Serine acetyltransferase (EC 2.3.1.30) | Acetyl-CoA + L-serine => O-Acetyl-L-serine + Coenzyme A | cytosol | 2.3.1.30 | 1004153.3.3867_1.peg or 1004153.3.430_4.peg | -
L-Serine Ammonia-Lyase Ec:4.3.1.17 | L-serine => Ammonium + Pyruvate | cytosol | 4.3.1.17 | WP_000624295.1 or WP_000622125.1 or ((ECAA86_RS08335 or ECAA86_RS06645 or ECAA86_RS12820) and (ECAA86_RS08335 or ECAA86_RS12820 or ECAA86_RS06645)) | -

Genes: ECAA86_RS03060, ECAA86_RS03000, WP_001007140.1, ECAA86_RS20285, ECAA86_RS14040, WP_001286540.1, ECAA86_RS10035, ECAA86_RS07200, 1004153.3.2592_5.peg, 1004153.3.2598_7.peg, WP_000612050.1, 1004153.3.3231_18.peg, WP_000951213.1, ECAA86_RS17845, 1004153.3.4343.peg, ECAA86_RS04310, ECAA86_RS07625, 1004153.3.4275.peg, ECAA86_RS12305, 1004153.3.4349.peg, ECAA86_RS00925, 1004153.3.4147_18.peg, ECAA86_RS08500, WP_000213028.1, WP_000526467.1, WP_000534670.1, ECAA86_RS08795, WP_001130208.1, 1004153.3.3867_1.peg, 1004153.3.430_4.peg, ECAA86_RS02435, WP_000197203.1, WP_001237802.1, ECAA86_RS13585, ECAA86_RS18605, WP_000624295.1, WP_000622125.1, ECAA86_RS08335, ECAA86_RS06645, ECAA86_RS12820

Subsystem: Methionine and cysteine metabolism